Unassigned in Listeria monocytogenes ATCC 19117
Subsystem of Listeria monocytogenes ATCC 19117 (complicatedZ/CGP), a genome-scale metabolic model of Listeria monocytogenes ATCC 19117. It holds 4 reactions and 7 genes.

- H+ + Oxaloacetate → CO2 + Pyruvate in the cytosol. Oxaloacetate Decarboxylase (EC 1.1.1.38, 1.1.1.40, 4.1.1.-, 4.1.1.3), encoded by WP_003741301.1 or ATE45_RS02500.
- ATP + D-glycerate → 3-Phospho-D-glycerate + ADP + H+ in the cytosol. ATP:(R)-Glycerate 3-Phosphotransferase Ec:2.7.1.31, encoded by ATE45_RS02320 or WP_003734199.1 or ATE45_RS04820 or ATE45_RS01840.
- Isocitrate + NADP+ ⇌ oxalatosuccinate(3-) + H+ + NADPH in the cytosol. Isocitrate:NADP+ Oxidoreductase (Decarboxylating) Ec:1.1.1.42, encoded by ATE45_RS10350.
- oxalatosuccinate(3-) + H+ → 2-Oxoglutarate + CO2 in the cytosol. Oxalosuccinate:NADP+ Oxidoreductase (Decarboxylating) Ec:1.1.1.42, encoded by ATE45_RS10350.